One subsystem of output_pathwaytools_IAI1 (PaulineGHG/aucomana), a genome-scale metabolic model of an organism or community that the file does not name: 4 reactions and 4 genes.

1. biosynthetic peptidoglycan transglycosylase
   2 ditrans,octacis-undecaprenyldiphospho-N-acetyl-(N-acetylglucosaminyl)muramoyl-L-alanyl-γ-D-isoglutaminyl-L-lysyl-(glycyl)5-D-alanyl-D-alanine -> H+ + di-trans,octa-cis-undecaprenyl diphosphate + a peptidoglycan dimer (S. aureus)  (cytosol)
   Genes: (ECIAI1_0147) or (ECIAI1_3356)

2. phospho-N-acetylmuramoyl-pentapeptide transferase
   UDP-N-acetyl-α-D-muramoyl-L-alanyl-γ-D-glutamyl-L-lysyl-D-alanyl-D-alanine + di-trans,octa-cis-undecaprenyl phosphate <-> undecaprenyl-diphospho-N-acetylmuramoyl-L-alanyl-γ-D-glutamyl-L-lysyl- D-alanyl-D-alanine + UMP  (cytosol)
   Genes: ECIAI1_0086

3. N-acetylglucosaminyl transferase
   undecaprenyl-diphospho-N-acetylmuramoyl-L-alanyl-γ-D-glutamyl-L-lysyl- D-alanyl-D-alanine + UDP-N-acetyl-α-D-glucosamine -> H+ + ditrans,octacis-undecaprenyldiphospho-N-acetyl-(N-acetyl-β-D-glucosaminyl)muramoyl-L-alanyl-γ-D-glutamyl-L-lysyl-D-alanyl-D-alanine + UDP  (cytosol)
   Genes: ECIAI1_0089

4. fused glycosyl transferase; transpeptidase
   a peptidoglycan with (L-alanyl-γ-D-glutamyl-L-lysyl-D-alanyl-D-alanine) pentapeptide + ditrans,octacis-undecaprenyldiphospho-N-acetyl-(N-acetyl-β-D-glucosaminyl)muramoyl-L-alanyl-γ-D-glutamyl-L-lysyl-D-alanyl-D-alanine -> di-trans,octa-cis-undecaprenyl diphosphate + a peptidoglycan with (L-alanyl-γ-D-glutamyl-L-lysyl-D-alanyl-D-alanine) pentapeptide  (cytosol)
   Genes: (ECIAI1_0147) or (ECIAI1_3356)

Subsystem: peptidoglycan biosynthesis II (staphylococci)